A KEGG organism pathway
Organism: Streptomyces phaeolivaceus (Prokaryotes > Bacteria > Actinomycetota > Streptomyces)
The steps and any description are KEGG's general ones. This genome's genes are matched to them by orthology.

Reaction sequence 1:
1) beta-D-Glucose 6-phosphate => D-Glucono-1,5-lactone 6-phosphate. beta-D-Glucose 6-phosphate + NADP+ <=> D-Glucono-1,5-lactone 6-phosphate + NADPH + H+ (R02736, EC 1.1.1.363, 1.1.1.49). Catalysed by glucose-6-phosphate 1-dehydrogenase: F9278_09775, F9278_40180. Alternatively: beta-D-Glucose 6-phosphate + NAD+ <=> D-Glucono-1,5-lactone 6-phosphate + NADH + H+ (R10907, EC 1.1.1.363). Catalysed by glucose-6-phosphate 1-dehydrogenase: F9278_09775, F9278_40180.
2) D-Glucono-1,5-lactone 6-phosphate => 6-Phospho-D-gluconate. D-Glucono-1,5-lactone 6-phosphate + H2O <=> 6-Phospho-D-gluconate (R02035, EC 3.1.1.31). Catalysed by 6-phosphogluconolactonase: pgl (F9278_09785); 6-phosphogluconolactonase: F9278_43100.
3) 6-Phospho-D-gluconate => D-Ribulose 5-phosphate. 6-Phospho-D-gluconate + NADP+ <=> D-Ribulose 5-phosphate + CO2 + NADPH + H+ (R01528, EC 1.1.1.44). Catalysed by 6-phosphogluconate dehydrogenase: gnd (F9278_24335), gnd (F9278_40170), gndA (F9278_42395). Alternatively: 6-Phospho-D-gluconate + NAD+ <=> D-Ribulose 5-phosphate + CO2 + NADH + H+ (R10221, EC 1.1.1.343). Catalysed by 6-phosphogluconate dehydrogenase: gnd, gndA.
4) D-Ribulose 5-phosphate <=> D-Xylulose 5-phosphate (R01529, EC 5.1.3.1). Catalysed by ribulose-phosphate 3-epimerase: rpe (F9278_06820).
5) From the product of step 3: D-Ribulose 5-phosphate <=> D-Ribose 5-phosphate. D-Ribose 5-phosphate <=> D-Ribulose 5-phosphate (R01056, EC 5.3.1.6). Catalysed by ribose 5-phosphate isomerase B: F9278_02020, F9278_14325.
6) D-Ribose 5-phosphate + D-Xylulose 5-phosphate <=> Sedoheptulose 7-phosphate + D-Glyceraldehyde 3-phosphate. Sedoheptulose 7-phosphate + D-Glyceraldehyde 3-phosphate <=> D-Ribose 5-phosphate + D-Xylulose 5-phosphate (R01641, EC 2.2.1.1). Catalysed by transketolase: F9278_09765, F9278_39590, F9278_40955, F9278_43505.
7) Sedoheptulose 7-phosphate + D-Glyceraldehyde 3-phosphate <=> D-Erythrose 4-phosphate + D-Fructose 6-phosphate (R08575, EC 2.2.1.2). Catalysed by transaldolase: tal (F9278_09770).
8) D-Erythrose 4-phosphate + D-Xylulose 5-phosphate <=> D-Fructose 6-phosphate + D-Glyceraldehyde 3-phosphate. D-Fructose 6-phosphate + D-Glyceraldehyde 3-phosphate <=> D-Erythrose 4-phosphate + D-Xylulose 5-phosphate (R01067, EC 2.2.1.1). Catalysed by transketolase: F9278_09765, F9278_39590, F9278_40955, F9278_43505.
9) D-Fructose 6-phosphate <=> alpha-D-Glucose 6-phosphate. alpha-D-Glucose 6-phosphate <=> D-Fructose 6-phosphate (R13199, EC 5.3.1.9). Catalysed by glucose-6-phosphate isomerase: F9278_09810.
10) alpha-D-Glucose 6-phosphate <=> beta-D-Glucose 6-phosphate (R02739, EC 5.3.1.9). Catalysed by glucose-6-phosphate isomerase: F9278_09810.

Reaction sequence 2:
1) alpha-D-Glucose => alpha-D-Glucose 6-phosphate. ATP + alpha-D-Glucose <=> ADP + alpha-D-Glucose 6-phosphate (R01786, EC 2.7.1.2). Catalysed by glucokinase: F9278_03555, F9278_10965, F9278_21435, F9278_39195. Alternatively: Polyphosphate + alpha-D-Glucose <=> Polyphosphate + alpha-D-Glucose 6-phosphate (R02189, EC 2.7.1.63). Catalysed by polyphosphate glucokinase: F9278_32500.
2) alpha-D-Glucose 6-phosphate <=> D-Fructose 6-phosphate. Reaction R13199 (F9278_09810), as in step 9 of reaction sequence 1.
3) D-Fructose 6-phosphate => D-Fructose 1,6-bisphosphate. ATP + D-Fructose 6-phosphate <=> ADP + D-Fructose 1,6-bisphosphate (R00756, EC 2.7.1.11). Catalysed by ATP-dependent phosphofructokinase / diphosphate-dependent phosphofructokinase: F9278_05625, F9278_10930, F9278_34155.
4) D-Fructose 1,6-bisphosphate <=> Glycerone phosphate + D-Glyceraldehyde 3-phosphate (R01068, EC 4.1.2.13). Catalysed by fructose-bisphosphate aldolase, class II: F9278_03435, fbaA (F9278_26550).
5) Glycerone phosphate <=> D-Glyceraldehyde 3-phosphate. D-Glyceraldehyde 3-phosphate <=> Glycerone phosphate (R01015, EC 5.3.1.1). Catalysed by triosephosphate isomerase (TIM): F9278_09825.
6) D-Glyceraldehyde 3-phosphate <=> 3-Phospho-D-glyceroyl phosphate. D-Glyceraldehyde 3-phosphate + Orthophosphate + NAD+ <=> 3-Phospho-D-glyceroyl phosphate + NADH + H+ (R01061, EC 1.2.1.12). Catalysed by glyceraldehyde 3-phosphate dehydrogenase (phosphorylating): F9278_03110, gap (F9278_09835), gap (F9278_19915), gap (F9278_35630).
7) 3-Phospho-D-glyceroyl phosphate <=> 3-Phospho-D-glycerate. ATP + 3-Phospho-D-glycerate <=> ADP + 3-Phospho-D-glyceroyl phosphate (R01512, EC 2.7.2.3). Catalysed by phosphoglycerate kinase: F9278_09830.
8) 3-Phospho-D-glycerate <=> 2-Phospho-D-glycerate. 2-Phospho-D-glycerate <=> 3-Phospho-D-glycerate (R01518, EC 5.4.2.11). Catalysed by 2,3-bisphosphoglycerate-dependent phosphoglycerate mutase: F9278_21700; 2,3-bisphosphoglycerate-dependent phosphoglycerate mutase: F9278_19450.
9) 2-Phospho-D-glycerate <=> Phosphoenolpyruvate. 2-Phospho-D-glycerate <=> Phosphoenolpyruvate + H2O (R00658, EC 4.2.1.11). Catalysed by enolase 1/2/3: F9278_18970.
10) Phosphoenolpyruvate => Pyruvate. ATP + Pyruvate <=> ADP + Phosphoenolpyruvate (R00200, EC 2.7.1.40). Catalysed by pyruvate kinase: pyk (F9278_10290), pyk (F9278_34140).

Reaction sequence 3:
1) Acetyl-CoA + Oxaloacetate <=> Citrate. Citrate + CoA <=> Acetyl-CoA + H2O + Oxaloacetate (R00351, EC 2.3.3.1). Catalysed by citrate synthase: F9278_04985, F9278_16255, F9278_20895.
2) Citrate => Isocitrate. Citrate <=> cis-Aconitate + H2O (R01325, EC 4.2.1.3). Catalysed by aconitate hydratase A / 2-methylisocitrate dehydratase: acnA (F9278_37440). Then: Isocitrate <=> cis-Aconitate + H2O (R01900, EC 4.2.1.3). Catalysed by aconitate hydratase A / 2-methylisocitrate dehydratase: acnA. Alternatively: Citrate <=> Isocitrate (R01324, EC 4.2.1.3). Catalysed by aconitate hydratase A / 2-methylisocitrate dehydratase: acnA.
3) Isocitrate => 2-Oxoglutarate. Isocitrate + NADP+ <=> Oxalosuccinate + NADPH + H+ (R01899, EC 1.1.1.42). Catalysed by isocitrate dehydrogenase: F9278_41255. Then: Oxalosuccinate <=> 2-Oxoglutarate + CO2 (R00268, EC 1.1.1.42). Catalysed by isocitrate dehydrogenase: F9278_41255. Alternatively: Isocitrate + NADP+ <=> 2-Oxoglutarate + CO2 + NADPH + H+ (R00267, EC 1.1.1.42). Catalysed by isocitrate dehydrogenase: F9278_41255.
4) 2-Oxoglutarate + Enzyme N6-(lipoyl)lysine => [Dihydrolipoyllysine-residue succinyltransferase] S-succinyldihydrolipoyllysine. 2-Oxoglutarate + Thiamin diphosphate <=> 3-Carboxy-1-hydroxypropyl-ThPP + CO2 (R00621, EC 1.2.4.2). Catalysed by multifunctional 2-oxoglutarate metabolism enzyme: F9278_33535. Then: 3-Carboxy-1-hydroxypropyl-ThPP + Enzyme N6-(lipoyl)lysine <=> [Dihydrolipoyllysine-residue succinyltransferase] S-succinyldihydrolipoyllysine + Thiamin diphosphate (R03316, EC 1.2.4.2). Catalysed by multifunctional 2-oxoglutarate metabolism enzyme: F9278_33535. Alternatively: 2-Oxoglutarate + Enzyme N6-(lipoyl)lysine <=> [Dihydrolipoyllysine-residue succinyltransferase] S-succinyldihydrolipoyllysine + CO2 (R01700, EC 1.2.4.2). Catalysed by multifunctional 2-oxoglutarate metabolism enzyme: F9278_33535.
5) [Dihydrolipoyllysine-residue succinyltransferase] S-succinyldihydrolipoyllysine => Succinyl-CoA + Enzyme N6-(dihydrolipoyl)lysine. Succinyl-CoA + Enzyme N6-(dihydrolipoyl)lysine <=> CoA + [Dihydrolipoyllysine-residue succinyltransferase] S-succinyldihydrolipoyllysine (R02570, EC 2.3.1.61). Catalysed by multifunctional 2-oxoglutarate metabolism enzyme: F9278_33535.
6) Enzyme N6-(dihydrolipoyl)lysine => Enzyme N6-(lipoyl)lysine. Enzyme N6-(dihydrolipoyl)lysine + NAD+ <=> Enzyme N6-(lipoyl)lysine + NADH + H+ (R07618, EC 1.8.1.4). Catalysed by dihydrolipoyl dehydrogenase: lpdA (F9278_11270).
- Alternative to steps 4-5: 2-Oxoglutarate <=> Succinyl-CoA. 2 Reduced ferredoxin + Succinyl-CoA + CO2 + 2 H+ <=> 2 Oxidized ferredoxin + 2-Oxoglutarate + CoA (R01197, EC 1.2.7.11, 1.2.7.3). Catalysed by 2-oxoglutarate/2-oxoacid ferredoxin oxidoreductase subunit alpha: F9278_30235; 2-oxoglutarate/2-oxoacid ferredoxin oxidoreductase subunit beta: F9278_30230.
7) Succinyl-CoA <=> Succinate. ATP + Succinate + CoA <=> ADP + Orthophosphate + Succinyl-CoA (R00405, EC 6.2.1.5). Catalysed by succinyl-CoA synthetase alpha subunit: sucD (F9278_31245), sucD (F9278_39975); succinyl-CoA synthetase beta subunit: sucC (F9278_31240), sucC (F9278_39970).
8) Succinate <=> Fumarate. Quinone + Succinate <=> Hydroquinone + Fumarate (R02164, EC 1.3.5.1). Catalysed by succinate dehydrogenase flavoprotein subunit: F9278_01315, F9278_31505, F9278_32585, F9278_42550; succinate dehydrogenase iron-sulfur subunit: F9278_31500, F9278_32580, F9278_42555; succinate dehydrogenase cytochrome b subunit: sdhC (F9278_31515), F9278_42545; succinate dehydrogenase membrane anchor subunit: F9278_31510.
9) Fumarate <=> (S)-Malate. (S)-Malate <=> Fumarate + H2O (R01082, EC 4.2.1.2). Catalysed by fumarate hydratase, class I: F9278_32460; fumarate hydratase, class II: F9278_32455.
10) (S)-Malate <=> Oxaloacetate. (S)-Malate + NAD+ <=> Oxaloacetate + NADH + H+ (R00342, EC 1.1.1.37). Catalysed by malate dehydrogenase: F9278_31305.

Reaction sequence 4:
1) Glycine + Lipoylprotein <=> [Protein]-S8-aminomethyldihydrolipoyllysine + CO2 (R03425, EC 1.4.4.2). Catalysed by glycine cleavage system P protein (glycine dehydrogenase): gcvP (F9278_06320).
2) [Protein]-S8-aminomethyldihydrolipoyllysine + Tetrahydrofolate <=> Dihydrolipoylprotein + 5,10-Methylenetetrahydrofolate + Ammonia (R04125, EC 2.1.2.10). Catalysed by glycine cleavage system T protein (aminomethyltransferase): gcvT (F9278_34720).
3) Dihydrolipoylprotein => Lipoylprotein. Dihydrolipoylprotein + NAD+ <=> Lipoylprotein + NADH + H+ (R03815, EC 1.8.1.4). Catalysed by dihydrolipoyl dehydrogenase: lpdA.
4) From the substrate of step 2: Glycine + Tetrahydrofolate => Ammonia + 5,10-Methylenetetrahydrofolate. Glycine + Tetrahydrofolate + NAD+ <=> 5,10-Methylenetetrahydrofolate + Ammonia + CO2 + NADH + H+ (R01221, EC 1.4.1.27). Catalysed by glycine cleavage system P protein (glycine dehydrogenase): gcvP; dihydrolipoyl dehydrogenase: lpdA; glycine cleavage system T protein (aminomethyltransferase): gcvT; glycine cleavage system H protein: gcvH (F9278_34715).

Reaction sequence 5:
1) 3-Phospho-D-glycerate => 3-Phosphonooxypyruvate. 3-Phospho-D-glycerate + NAD+ <=> 3-Phosphonooxypyruvate + NADH + H+ (R01513, EC 1.1.1.95). Catalysed by D-3-phosphoglycerate dehydrogenase / 2-oxoglutarate reductase: F9278_34955.
2) 3-Phosphonooxypyruvate => O-Phospho-L-serine. O-Phospho-L-serine + 2-Oxoglutarate <=> 3-Phosphonooxypyruvate + L-Glutamate (R04173, EC 2.6.1.52). Catalysed by phosphoserine aminotransferase: serC (F9278_21035).
3) O-Phospho-L-serine => L-Serine. O-Phospho-L-serine + H2O <=> L-Serine + Orthophosphate (R00582, EC 3.1.3.3). Catalysed by phosphoserine phosphatase: serB (F9278_08905).

Reaction sequence 6:
1) Propanoyl-CoA => (S)-Methylmalonyl-CoA. ATP + Propanoyl-CoA + HCO3- <=> ADP + Orthophosphate + (S)-Methylmalonyl-CoA (R01859, EC 6.4.1.3). Catalysed by acetyl-CoA/propionyl-CoA/long-chain acyl-CoA carboxylase, biotin carboxylase, biotin carboxyl carrier protein: F9278_31800; propionyl-CoA/long-chain acyl-CoA carboxylase carboxyl transferase subunit: F9278_31820; acyl-CoA carboxylase epsilon subunit: F9278_31815.
2) (S)-Methylmalonyl-CoA => (R)-Methylmalonyl-CoA. (R)-Methylmalonyl-CoA <=> (S)-Methylmalonyl-CoA (R02765, EC 5.1.99.1). Catalysed by methylmalonyl-CoA/ethylmalonyl-CoA epimerase: mce (F9278_34005).
3) (R)-Methylmalonyl-CoA <=> Succinyl-CoA (R00833, EC 5.4.99.2). Catalysed by methylmalonyl-CoA mutase: scpA (F9278_37305), F9278_37310; methylmalonyl-CoA mutase, N-terminal domain: F9278_31570.

Reaction sequence 7:
1) Acetyl-CoA <=> Acetyl phosphate. Acetyl-CoA + Orthophosphate <=> CoA + Acetyl phosphate (R00230, EC 2.3.1.8). Catalysed by phosphate acetyltransferase: F9278_34150.
2) Acetyl phosphate <=> Acetate. ATP + Acetate <=> ADP + Acetyl phosphate (R00315, EC 2.7.2.1). Catalysed by acetate kinase: F9278_34145.

Reaction sequence 8 (genes listed for only part of it):
1) CO2 + D-Ribulose 1,5-bisphosphate => 3-Phospho-D-glycerate. Reaction R00024. No gene is listed for this step.
2) 3-Phospho-D-glycerate <=> 3-Phospho-D-glyceroyl phosphate. Reaction R01512 (F9278_09830), as in step 7 of reaction sequence 2.
3) 3-Phospho-D-glyceroyl phosphate <=> D-Glyceraldehyde 3-phosphate. Reaction R01061 (F9278_03110, gap), as in step 6 of reaction sequence 2.
4) D-Glyceraldehyde 3-phosphate <=> Glycerone phosphate. Reaction R01015 (F9278_09825), as in step 5 of reaction sequence 2.
5) D-Glyceraldehyde 3-phosphate + Glycerone phosphate <=> D-Fructose 1,6-bisphosphate. Reaction R01068 (F9278_03435, fbaA), as in step 4 of reaction sequence 2.
6) D-Fructose 1,6-bisphosphate => D-Fructose 6-phosphate. D-Fructose 1,6-bisphosphate + H2O <=> D-Fructose 6-phosphate + Orthophosphate (R00762, EC 3.1.3.11). Catalysed by fructose-1,6-bisphosphatase II: glpX (F9278_32475).
7) D-Fructose 6-phosphate + D-Glyceraldehyde 3-phosphate <=> D-Erythrose 4-phosphate + D-Xylulose 5-phosphate. Reaction R01067 (F9278_09765, F9278_39590, F9278_40955, F9278_43505), as in step 8 of reaction sequence 1.
8) D-Erythrose 4-phosphate + Glycerone phosphate => Sedoheptulose 1,7-bisphosphate. Sedoheptulose 1,7-bisphosphate <=> Glycerone phosphate + D-Erythrose 4-phosphate (R01829, EC 4.1.2.13). Catalysed by fructose-bisphosphate aldolase, class II: F9278_03435, fbaA.
9) From the product of step 7: D-Erythrose 4-phosphate + D-Fructose 6-phosphate <=> Sedoheptulose 7-phosphate + D-Glyceraldehyde 3-phosphate. Reaction R08575 (tal), as in step 7 of reaction sequence 1.
10) From the product of step 8: Sedoheptulose 1,7-bisphosphate => Sedoheptulose 7-phosphate. Reaction R01845. No gene is listed for this step.
11) Sedoheptulose 7-phosphate + D-Glyceraldehyde 3-phosphate <=> D-Ribose 5-phosphate + D-Xylulose 5-phosphate. Reaction R01641 (F9278_09765, F9278_39590, F9278_40955, F9278_43505), as in step 6 of reaction sequence 1.
12) D-Ribose 5-phosphate <=> D-Ribulose 5-phosphate. Reaction R01056 (F9278_02020, F9278_14325), as in step 5 of reaction sequence 1.
13) From the product of step 11: D-Xylulose 5-phosphate <=> D-Ribulose 5-phosphate. Reaction R01529 (rpe), as in step 4 of reaction sequence 1.
14) D-Ribulose 5-phosphate => D-Ribulose 1,5-bisphosphate. Reaction R01523. No gene is listed for this step.

Reaction sequence 9 (genes listed for only part of it):
1) Acetyl-CoA <=> Pyruvate. 2 Reduced ferredoxin + Acetyl-CoA + CO2 + 2 H+ <=> 2 Oxidized ferredoxin + Pyruvate + CoA (R01196, EC 1.2.7.11). Catalysed by 2-oxoglutarate/2-oxoacid ferredoxin oxidoreductase subunit alpha: F9278_30235; 2-oxoglutarate/2-oxoacid ferredoxin oxidoreductase subunit beta: F9278_30230.
2) Pyruvate => Phosphoenolpyruvate. ATP + Pyruvate + Orthophosphate <=> AMP + Phosphoenolpyruvate + Diphosphate (R00206, EC 2.7.9.1). Catalysed by pyruvate, orthophosphate dikinase: F9278_13515, F9278_20035.
3) Phosphoenolpyruvate => Oxaloacetate. Orthophosphate + Oxaloacetate <=> H2O + Phosphoenolpyruvate + CO2 (R00345, EC 4.1.1.31). Catalysed by phosphoenolpyruvate carboxylase: F9278_19170.
- Alternative to steps 2-3: Pyruvate => Oxaloacetate. ATP + Pyruvate + HCO3- <=> ADP + Orthophosphate + Oxaloacetate (R00344, EC 6.4.1.1). Catalysed by pyruvate carboxylase: F9278_04015.
4) Oxaloacetate <=> (S)-Malate. Reaction R00342 (F9278_31305), as in step 10 of reaction sequence 3.
5) (S)-Malate <=> Fumarate. Reaction R01082 (F9278_32460, F9278_32455), as in step 9 of reaction sequence 3.
6) Fumarate <=> Succinate. Reaction R02164 (F9278_01315, F9278_31505, F9278_32585, F9278_42550, F9278_31500, F9278_32580, F9278_42555, sdhC, F9278_42545, F9278_31510), as in step 8 of reaction sequence 3.
7) Succinate <=> Succinyl-CoA. Reaction R00405 (sucD, sucC), as in step 7 of reaction sequence 3.
8) Succinyl-CoA <=> 2-Oxoglutarate. Reaction R01197 (F9278_30235, F9278_30230), as in the alternative to steps 4-5 of reaction sequence 3.
9) 2-Oxoglutarate <=> Isocitrate. Reaction R00267 (F9278_41255), as in step 3 of reaction sequence 3.
10) Isocitrate => cis-Aconitate. Reaction R01900 (acnA), as in step 2 of reaction sequence 3.
11) cis-Aconitate => Citrate. Reaction R01325 (acnA), as in step 2 of reaction sequence 3.
12) Citrate => (3S)-Citryl-CoA. Reaction R01322. No gene is listed for this step.
13) (3S)-Citryl-CoA => Oxaloacetate + Acetyl-CoA. Reaction R00354. No gene is listed for this step.

Further reactions:
- Acetyl-CoA => Malonyl-CoA. ATP + Acetyl-CoA + HCO3- <=> ADP + Orthophosphate + Malonyl-CoA (R00742, EC 6.4.1.2). Catalysed by acetyl-CoA/propionyl-CoA/long-chain acyl-CoA carboxylase, biotin carboxylase, biotin carboxyl carrier protein: F9278_31800.
- 3-Hydroxypropionyl-CoA => Propenoyl-CoA. 3-Hydroxypropionyl-CoA <=> Propenoyl-CoA + H2O (R03045, EC 4.2.1.17). Catalysed by 3-hydroxyacyl-CoA dehydrogenase / enoyl-CoA hydratase / 3-hydroxybutyryl-CoA epimerase: F9278_40615.
- Crotonoyl-CoA <=> (S)-3-Hydroxybutanoyl-CoA. (S)-3-Hydroxybutanoyl-CoA <=> Crotonoyl-CoA + H2O (R03026, EC 4.2.1.17). Catalysed by 3-hydroxyacyl-CoA dehydrogenase / enoyl-CoA hydratase / 3-hydroxybutyryl-CoA epimerase: F9278_40615.
- (S)-3-Hydroxybutanoyl-CoA <=> Acetoacetyl-CoA. (S)-3-Hydroxybutanoyl-CoA + NAD+ <=> Acetoacetyl-CoA + NADH + H+ (R01975, EC 1.1.1.35). Catalysed by 3-hydroxyacyl-CoA dehydrogenase / enoyl-CoA hydratase / 3-hydroxybutyryl-CoA epimerase: F9278_40615.
- Acetoacetyl-CoA <=> Acetyl-CoA. 2 Acetyl-CoA <=> CoA + Acetoacetyl-CoA (R00238, EC 2.3.1.16, 2.3.1.9). Catalysed by acetyl-CoA C-acetyltransferase: F9278_02255, F9278_10370, F9278_12305, F9278_18900, F9278_34010, F9278_40610, F9278_41840.
- (2S)-Ethylmalonyl-CoA <=> (2R)-Ethylmalonyl-CoA (R09979, EC 5.1.99.1). Catalysed by methylmalonyl-CoA/ethylmalonyl-CoA epimerase: mce.
- (2R)-Ethylmalonyl-CoA <=> (2S)-Methylsuccinyl-CoA (R09292, EC 5.4.99.63). Catalysed by ethylmalonyl-CoA mutase: F9278_39480.
- Hydrogen peroxide => Oxygen. 2 Hydrogen peroxide <=> Oxygen + 2 H2O (R00009, EC 1.11.1.6). Catalysed by catalase: F9278_05095.
- Glycine => L-Serine. 5,10-Methylenetetrahydrofolate + Glycine + H2O <=> Tetrahydrofolate + L-Serine (R00945, EC 2.1.2.1). Catalysed by glycine hydroxymethyltransferase: F9278_00925, F9278_31325, F9278_33850, F9278_34710.
- (S)-Malate <=> Pyruvate. (S)-Malate + NAD+ <=> Pyruvate + CO2 + NADH + H+ (R00214, EC 1.1.1.38). Catalysed by malate dehydrogenase (oxaloacetate-decarboxylating): F9278_17765, F9278_33490.
- Acetate => Acetyl-CoA. ATP + Acetate + CoA <=> AMP + Diphosphate + Acetyl-CoA (R00235, EC 6.2.1.1). Catalysed by acetyl-CoA synthetase: acs (F9278_27220), F9278_38955.
- 10-Formyltetrahydrofolate => 5,10-Methenyltetrahydrofolate. 5,10-Methenyltetrahydrofolate + H2O <=> 10-Formyltetrahydrofolate + H+ (R01655, EC 3.5.4.9). Catalysed by methylenetetrahydrofolate dehydrogenase (NADP+) / methenyltetrahydrofolate cyclohydrolase: F9278_31285, F9278_43460.
- 5,10-Methenyltetrahydrofolate => 5,10-Methylenetetrahydrofolate. 5,10-Methylenetetrahydrofolate + NADP+ <=> 5,10-Methenyltetrahydrofolate + NADPH (R01220, EC 1.5.1.5). Catalysed by methylenetetrahydrofolate dehydrogenase (NADP+) / methenyltetrahydrofolate cyclohydrolase: F9278_31285, F9278_43460.
- 5,10-Methylenetetrahydrofolate => 5-Methyltetrahydrofolate. 5-Methyltetrahydrofolate + NAD+ <=> 5,10-Methylenetetrahydrofolate + NADH + H+ (R07168, EC 1.5.1.54). Catalysed by methylenetetrahydrofolate reductase (NADH): metF (F9278_10830).
- 3-Oxopropanoate => Acetyl-CoA. 3-Oxopropanoate + CoA + NAD+ <=> Acetyl-CoA + CO2 + NADH + H+ (R00705, EC 1.2.1.18, 1.2.1.27). Catalysed by malonate-semialdehyde dehydrogenase (acetylating) / methylmalonate-semialdehyde dehydrogenase: F9278_05040, mmsA (F9278_16195).
- 3-Oxopropanoate => Acetyl-CoA. 3-Oxopropanoate + CoA + NADP+ <=> Acetyl-CoA + CO2 + NADPH + H+ (R00706, EC 1.2.1.18). Catalysed by malonate-semialdehyde dehydrogenase (acetylating) / methylmalonate-semialdehyde dehydrogenase: F9278_05040, mmsA.
- 2-Dehydro-3-deoxy-6-phospho-D-gluconate <=> D-Glyceraldehyde 3-phosphate + Pyruvate (R05605, EC 4.1.2.14). Catalysed by 2-dehydro-3-deoxyphosphogluconate aldolase / (4S)-4-hydroxy-2-oxoglutarate aldolase: eda (F9278_12100).
- D-Ribose 5-phosphate <=> 5-Phospho-alpha-D-ribose 1-diphosphate. ATP + D-Ribose 5-phosphate <=> AMP + 5-Phospho-alpha-D-ribose 1-diphosphate (R01049, EC 2.7.6.1). Catalysed by ribose-phosphate pyrophosphokinase: F9278_19150, F9278_43155.
- 2-Oxoglutarate <=> L-Glutamate. L-Glutamate + NADP+ + H2O <=> 2-Oxoglutarate + Ammonia + NADPH + H+ (R00248, EC 1.4.1.3). Catalysed by glutamate dehydrogenase (NAD(P)+): F9278_40880.
- (Z)-But-2-ene-1,2,3-tricarboxylate <=> (2S,3R)-3-Hydroxybutane-1,2,3-tricarboxylate. (2S,3R)-3-Hydroxybutane-1,2,3-tricarboxylate <=> (Z)-But-2-ene-1,2,3-tricarboxylate + H2O (R04425, EC 4.2.1.99). Catalysed by aconitate hydratase A / 2-methylisocitrate dehydratase: acnA.
- (S)-Malate <=> Acetyl-CoA + Glyoxylate. (S)-Malate + CoA <=> Acetyl-CoA + H2O + Glyoxylate (R00472, EC 2.3.3.9). Catalysed by malate synthase: F9278_39115.
- Pyruvate => Acetyl-CoA. Pyruvate + CoA + NAD+ <=> Acetyl-CoA + CO2 + NADH + H+ (R00209, EC 1.2.1.104). Catalysed by pyruvate dehydrogenase E1 component: aceE (F9278_11285), aceE (F9278_12540); dihydrolipoyl dehydrogenase: lpdA; pyruvate dehydrogenase E2 component (dihydrolipoyllysine-residue acetyltransferase): sucB (F9278_11275).
- Crotonoyl-CoA => Butanoyl-CoA. Butanoyl-CoA + NADP+ <=> Crotonoyl-CoA + NADPH + H+ (R09738, EC 1.3.1.86). Catalysed by crotonyl-CoA reductase: ccrA (F9278_39485).
- (S)-3-Hydroxybutanoyl-CoA <=> Acetoacetyl-CoA. (S)-3-Hydroxybutanoyl-CoA + NADP+ <=> Acetoacetyl-CoA + NADPH + H+ (R01976, EC 1.1.1.157). Catalysed by 3-hydroxybutyryl-CoA dehydrogenase: F9278_07540, F9278_24130, F9278_33940, F9278_39495.
- 2-Oxoglutarate => Succinyl-CoA. 2-Oxoglutarate + CoA + NAD+ <=> Succinyl-CoA + CO2 + NADH + H+ (R08549, EC 1.2.1.105). Catalysed by dihydrolipoyl dehydrogenase: lpdA; multifunctional 2-oxoglutarate metabolism enzyme: F9278_33535.
- alpha-D-Glucose 6-phosphate <=> beta-D-Fructose 6-phosphate (R02740, EC 5.3.1.9). Catalysed by glucose-6-phosphate isomerase: F9278_09810.
- L-Serine => Ammonia + Pyruvate. L-Serine <=> Pyruvate + Ammonia (R00220, EC 4.3.1.17, 4.3.1.19). Catalysed by L-serine dehydratase: F9278_34705; threonine dehydratase: F9278_31945, F9278_43775, F9278_45425.
- Ammonia => Carbamoyl phosphate. ATP + Ammonia + HCO3- <=> ADP + Carbamoyl phosphate + H2O (R00150, EC 2.7.2.2). Catalysed by carbamate kinase: F9278_19870.
- Formate => CO2. Formate + NAD+ <=> H+ + CO2 + NADH (R00519, EC 1.17.1.9). Catalysed by formate dehydrogenase subunit gamma: F9278_08135.
- Dimethylamine => Methylamine. Dimethylamine + H2O + Electron-transferring flavoprotein <=> Methylamine + Formaldehyde + Reduced electron-transferring flavoprotein (R01588, EC 1.5.8.1). Catalysed by dimethylamine/trimethylamine dehydrogenase: F9278_41870.
- Trimethylamine => Dimethylamine. Trimethylamine + H2O + Electron-transferring flavoprotein <=> Dimethylamine + Formaldehyde + Reduced electron-transferring flavoprotein (R02511, EC 1.5.8.2). Catalysed by dimethylamine/trimethylamine dehydrogenase: F9278_41870.
- D-Gluconic acid => 6-Phospho-D-gluconate. ATP + D-Gluconic acid <=> ADP + 6-Phospho-D-gluconate (R01737, EC 2.7.1.12). Catalysed by gluconokinase: F9278_08125.
- Formaldehyde => Formate. S-(Hydroxymethyl)glutathione + NAD+ <=> S-Formylglutathione + NADH + H+ (R06983, EC 1.1.1.284). Catalysed by S-(hydroxymethyl)glutathione dehydrogenase / alcohol dehydrogenase: F9278_08275, F9278_12130.

The pathway described above: Carbon metabolism - Streptomyces phaeolivaceus
KEGG pathway sphv01200
Class: Pathway map

Carbon metabolism is the most basic aspect of life. This map presents an overall view of central carbon metabolism, where the number of carbons is shown for each compound denoted by a circle, excluding a cofactor (CoA, CoM, THF, or THMPT) that is replaced by an asterisk. The map contains carbon utilization pathways of glycolysis (map00010), pentose phosphate pathway (map00030), and citrate cycle (map00020), and six known carbon fixation pathways (map00710 and map00720) as well as some pathways of methane metabolism (map00680). The six carbon fixation pathways are: (1) reductive pentose phosphate cycle (Calvin cycle) in plants and cyanobacteria that perform oxygenic photosynthesis, (2) reductive citrate cycle in photosynthetic green sulfur bacteria and some chemolithoautotrophs, (3) 3-hydroxypropionate bi-cycle in photosynthetic green nonsulfur bacteria, two variants of 4-hydroxybutyrate pathways in Crenarchaeota called (4) hydroxypropionate-hydroxybutyrate cycle and (5) dicarboxylate-hydroxybutyrate cycle, and (6) reductive acetyl-CoA pathway in methanogenic bacteria.

Modules complete in this genome:
- Serine biosynthesis, glycerate-3P => serine (M00020)
- Citrate cycle, first carbon oxidation, oxaloacetate => 2-oxoglutarate (M00010)
- Citrate cycle, second carbon oxidation, 2-oxoglutarate => oxaloacetate (M00011)
- Glycolysis, core module involving three-carbon compounds (M00002)
- Pentose phosphate pathway (Pentose phosphate cycle) (M00004)
- PRPP biosynthesis, ribose-5P => PRPP (M00005)
- Pentose phosphate pathway, oxidative phase, glucose-6P => ribulose-5P (M00006)
- Glycolysis (Embden-Meyerhof pathway), glucose => pyruvate (M00001)
- Pentose phosphate pathway, non-oxidative phase, fructose-6P => ribose-5P (M00007)
- Citrate cycle (TCA cycle, Krebs cycle) (M00009)
- Propanoyl-CoA metabolism, propanoyl-CoA => succinyl-CoA (M00741)
- Glycine cleavage system (M00621)
- Phosphate acetyltransferase-acetate kinase pathway, acetyl-CoA => acetate (M00579)
- CAM (Crassulacean acid metabolism), dark (M00168)
- Pyruvate oxidation, pyruvate => acetyl-CoA (M00307)
